Ascorbate and aldarate metabolism in Emticicia oligotrophica (strain DSM 17448 / GPTSA100-15)
Subsystem of Path2Models BMID000000142553, a genome-scale metabolic model of Emticicia oligotrophica (strain DSM 17448 / GPTSA100-15). It holds 12 reactions and 10 genes.
The model assigns no subsystems; reactions are grouped by the KEGG pathway of their KEGG reaction, so a group may be only a fragment of its pathway. Arrows are two-way because the pipeline did not curate directions.

- D-xylulose 5-phosphate(2-) <-> L-ribulose 5-phosphate(2-) in the intracellular. L-ribulose-5-phosphate 4-epimerase (EC 5.1.3.4), encoded by Emtol_0134.
- H(+) + NADPH + 2,3-diketogulonate <-> NADP(+) + 3-dehydro-L-gulonate in the intracellular. 3-Dehydro-L-gulonate:NADP+ 2-oxidoreductase (EC 1.1.1.130), encoded by Emtol_1032.
- H(+) + NADH(2-) + 2,3-diketogulonate <-> 3-dehydro-L-gulonate + NAD(+) in the intracellular. 3-Dehydro-L-gulonate:NAD+ 2-oxidoreductase (EC 1.1.1.130), encoded by Emtol_1032.
- H2O + UDP-D-glucose(2-) + 2 NAD(+) <-> 3 H(+) + 2 NADH(2-) + UDP-alpha-D-glucuronate(3-) in the intracellular. UDP-glucose:NAD+ 6-oxidoreductase (EC 1.1.1.22), encoded by Emtol_1004.
- 3 H(+) + NADH(2-) + D-glucarate <-> D-glucurono-6,3-lactone + 2 H2O + NAD(+) in the intracellular. D-Glucuronolactone:NAD+ oxidoreductase (EC 1.2.1.3), encoded by Emtol_2716.
- H2O + NADP(+) + 2,5-dioxopentanoate <-> 2 H(+) + 2-oxoglutarate + NADPH in the intracellular. 2,5-dioxopentanoate:NADP+ 5-oxidoreductase (EC 1.2.1.-, 1.2.1.26, 1.2.1.3), encoded by Emtol_2716.
- H(+) + H2O + D-glucopyranuronate <-> myo-inositol + dioxygen in the intracellular. myo-Inositol:oxygen oxidoreductase (EC 1.13.99.1), encoded by Emtol_1296.
- H2O + 5-dehydro-4-deoxy-D-glucarate(2-) <-> D-glucarate in the intracellular. D-Glucarate hydro-lyase (EC 4.2.1.40), encoded by Emtol_2267.
- H2O + 2-dehydro-3-deoxy-D-glucarate(2-) <-> D-glucarate in the intracellular. D-glucarate hydro-lyase (EC 4.2.1.40), encoded by Emtol_2267.
- H2O + 5-dehydro-4-deoxy-D-glucarate(2-) <-> D-galactarate in the intracellular. galactarate hydro-lyase (5-dehydro-4-deoxy-D-glucarate-forming) (EC 4.2.1.42), encoded by Emtol_2266.
- H(+) + 5-dehydro-4-deoxy-D-glucarate(2-) <-> CO(2) + H2O + 2,5-dioxopentanoate in the intracellular. 5-Dehydro-4-deoxy-D-glucarate hydro-lyase (decarboxylating) (EC 4.2.1.41), encoded by Emtol_2268.
- H2O + L-gulono-1,4-lactone <-> H(+) + L-gulonate in the intracellular. L-Gulono-1,4-lactone lactonohydrolase (EC 3.1.1.17, 3.1.1.25), encoded by Emtol_2040 or Emtol_3340.

Genes: Emtol_0134, Emtol_1004, Emtol_1032, Emtol_2716, Emtol_1296, Emtol_2267, Emtol_2266, Emtol_2268, Emtol_2040, Emtol_3340